Metabolite Repair in an organism or community that the file does not name
Subsystem of SRR9206141.asm1 (Gibbons-Lab/2021_microbiome_course_data), a genome-scale metabolic model of an organism or community that the file does not name. It holds 8 reactions and 2 genes.
The model file names no subsystems; reactions are grouped by the subsystem or pathway that their identifiers have in BiGG, VMH, KEGG or MetaCyc, so a group may be only a fragment of its pathway.

1. NADH hydratase
   H2O + NADH => (R)-NADHX  (cytosol)
   Genes: k141_142_22 (can also be spontaneous)

2. NADHX epimerase
   Adenosine 5'-(3-{5-[(2S)-5-carbamoyl-2-hydroxy-3,4-dihydropyridin-1-yl]-5-deoxy-?-D-ribofuranosyl} dihydrogen diphosphate) <=> (R)-NADHX  (cytosol)
   Genes: k141_25_10

3. NADH hydratase
   H2O + NADH => Adenosine 5'-(3-{5-[(2S)-5-carbamoyl-2-hydroxy-3,4-dihydropyridin-1-yl]-5-deoxy-?-D-ribofuranosyl} dihydrogen diphosphate)  (cytosol)
   Genes: k141_142_22 (can also be spontaneous)

4. NADHX dehydratase
   ADP + Adenosine 5'-(3-{5-[(2S)-5-carbamoyl-2-hydroxy-3,4-dihydropyridin-1-yl]-5-deoxy-?-D-ribofuranosyl} dihydrogen diphosphate) => AMP + H+ + NADH + Phosphate  (cytosol)
   Genes: k141_25_10

5. NADPH hydratase
   H2O + NADPH => (R)-NADPHX  (cytosol)
   Genes: k141_142_22 (can also be spontaneous)

6. NADPHX epimerase
   (R)-NADPHX <=> (S)-NADPHX  (cytosol)
   Genes: k141_25_10

7. NADPHX dehydratase
   ADP + (S)-NADPHX => AMP + H+ + NADPH + Phosphate  (cytosol)
   Genes: k141_25_10

8. NADPH hydratase
   H2O + NADPH => (S)-NADPHX  (cytosol)
   Genes: k141_142_22 (can also be spontaneous)

Genes: k141_142_22, k141_25_10